Purine synthesis in Enterococcus faecalis T17
Subsystem of AGORA2 Enterococcus faecalis T17, a genome-scale metabolic model of Enterococcus faecalis T17, version 2.01. It holds 11 reactions and 13 genes.

1. adenylsuccinate lyase (ADSL1r), EC 4.3.2.2
   N6-(1,2-Dicarboxyethyl)-AMP <-> AMP + Fumarate  (cytosol)
   Genes: WMQ_RS13935

2. adenylosuccinate lyase (ADSL2r), EC 4.3.2.2
   (S)-2-[5-Amino-1-(5-phospho-D-ribosyl)imidazole-4-carboxamido]succinate <-> 5-Amino-1-(5-Phospho-D-ribosyl)imidazole-4-carboxamide + Fumarate  (cytosol)
   Genes: WMQ_RS13935

3. Phosphoribosylaminoimidazolecarboxamide Formyltransferase (AICART), EC 2.1.2.3
   10-Formyltetrahydrofolate + 5-Amino-1-(5-Phospho-D-ribosyl)imidazole-4-carboxamide <-> 5-Formamido-1-(5-phospho-D-ribosyl)imidazole-4-carboxamide + 5,6,7,8-Tetrahydrofolate  (cytosol)
   Genes: 1169292.3.1733_12.peg

4. IMP Cyclohydrolase (IMPC), EC 2.1.2.3, 3.5.4.10
   Water + IMP <-> 5-Formamido-1-(5-phospho-D-ribosyl)imidazole-4-carboxamide  (cytosol)
   Genes: 1169292.3.1733_12.peg

5. Glutamine Phosphoribosyldiphosphate Amidotransferase (GLUPRT), EC 2.4.2.14
   L-glutamine + Water + 5-Phospho-alpha-D-ribose 1-diphosphate -> L-glutamate + Diphosphate + 5-Phospho-beta-D-ribosylamine  (cytosol)
   Genes: 1169292.3.1736.peg

6. phosphoribosylglycinamide synthetase (PRAGS), EC 6.3.4.13
   ATP + Glycine + 5-Phospho-beta-D-ribosylamine -> ADP + N1-(5-Phospho-D-ribosyl)glycinamide + proton + hydrogenphosphate  (cytosol)
   Genes: 1169292.3.1732.peg

7. phosphoribosylglycinamide formyltransferase, irreversible (GARFTi), EC 2.1.2.2
   10-Formyltetrahydrofolate + N1-(5-Phospho-D-ribosyl)glycinamide -> N2-Formyl-N1-(5-phospho-D-ribosyl)glycinamide + proton + 5,6,7,8-Tetrahydrofolate  (cytosol)
   Genes: 1169292.3.1734_3.peg

8. Phosphoribosylformylglycinamidine Synthase (PRFGS), EC 6.3.5.3
   ATP + N2-Formyl-N1-(5-phospho-D-ribosyl)glycinamide + L-glutamine + Water -> ADP + 2-(Formamido)-N1-(5-phospho-D-ribosyl)acetamidine + L-glutamate + proton + hydrogenphosphate  (cytosol)
   Genes: 1169292.3.1737_5.peg or 1169292.3.1738_6.peg or 1169292.3.1739_7.peg

9. phosphoribosylaminoimidazole synthase (PRAIS), EC 6.3.3.1
   ATP + 2-(Formamido)-N1-(5-phospho-D-ribosyl)acetamidine -> ADP + 5-amino-1-(5-phospho-D-ribosyl)imidazole + 2 proton + hydrogenphosphate  (cytosol)
   Genes: 1169292.3.1735_8.peg

10. Phosphoribosylaminoimidazole carboxylase (AIRC4), EC 4.1.1.21
   5-amino-1-(5-phospho-D-ribosyl)imidazole + ATP + Bicarbonate -> 5-amino-1-(5-phospho-D-ribosyl)imidazole-4-carboxylate + ADP + proton + hydrogenphosphate  (cytosol)
   Genes: 1169292.3.1741_9.peg or 1169292.3.1742_22.peg or 1169292.3.2070_9.peg

11. phosphoribosylaminoimidazolesuccinocarboxamide synthase (PRASCSi), EC 6.3.2.6
   5-amino-1-(5-phospho-D-ribosyl)imidazole-4-carboxylate + L-aspartate + ATP -> (S)-2-[5-Amino-1-(5-phospho-D-ribosyl)imidazole-4-carboxamido]succinate + ADP + proton + hydrogenphosphate  (cytosol)
   Genes: 1169292.3.1740_10.peg